1263032.0 (lanl/friendlyNets): genome-scale metabolic model of Firmicutes bacterium CAG:822
File 1263032.0.xml in the GitHub repository lanl/friendlyNets.

The model has 500 reactions, 552 metabolites and 205 genes. Metabolites by compartment: cytosol 492, extracellular space 60.
The model file names no subsystems; reactions are grouped by the subsystem or pathway that their identifiers have in BiGG, VMH, KEGG or MetaCyc, so a group may be only a fragment of its pathway.

Subsystems (reactions, genes):
- Reactions with no subsystem: 132, 125
- Transport: 66, 13
- Exchange and demand reactions: 63, 0
- Pyrimidine metabolism: 31, 10
- Purine metabolism: 25, 11
- Porphyrin and chlorophyll metabolism: 17, 1
- Ubiquinone and other terpenoid-quinone biosynthesis: 11, 1
- Alanine, aspartate and glutamate metabolism: 9, 8
- Amino sugar and nucleotide sugar metabolism: 9, 2
- Glycolysis / Gluconeogenesis: 8, 7
- Arginine and proline metabolism: 7, 3
- Pentose phosphate pathway: 7, 3
- Terpenoid backbone biosynthesis: 7, 0
- Peptidoglycan biosynthesis: 6, 6
- One carbon pool by folate: 6, 2
- Lysine biosynthesis: 5, 6
- Glycerophospholipid metabolism: 5, 3
- Nicotinate and nicotinamide metabolism: 4, 1
- Cysteine and methionine metabolism: 3, 3
- superpathway of chorismate metabolism: 3, 0
- ubiquinol-8 biosynthesis (eukaryotic): 3, 0
- glycine biosynthesis II: 3, 0
- mevalonate pathway III (archaea): 3, 0
- Starch and sucrose metabolism: 2, 1
- Taurine and hypotaurine metabolism: 2, 1
- Propanoate metabolism: 2, 2
- D-Glutamine and D-glutamate metabolism: 2, 2
- Glutathione metabolism: 2, 1
- Carbon fixation in photosynthetic organisms: 2, 1
- D-Alanine metabolism: 2, 2
- Pyruvate metabolism: 2, 2
- long-chain fatty acid activation: 2, 1
- Glycerolipid metabolism: 2, 1
- Riboflavin metabolism: 2, 0
- glycine betaine biosynthesis IV (from glycine): 2, 0
- Biotin metabolism: 2, 0
- UDP-N-acetylmuramoyl-pentapeptide biosynthesis III (meso-diaminopimelate containing): 2, 0
- L-methionine biosynthesis I: 2, 0
- 2-aminoethylphosphonate degradation III: 2, 0
- (aminomethyl)phosphonate degradation: 1, 1
- Fatty Acid Degradation: 1, 1
- Valine, leucine and isoleucine degradation: 1, 1
- L-lysine biosynthesis I: 1, 1
- Aminoacyl-tRNA biosynthesis: 1, 1
- Histidine metabolism: 1, 1
- rubber biosynthesis: 1, 1
- Folate biosynthesis: 1, 1
- Phenylalanine metabolism: 1, 1
- Fatty acid biosynthesis: 1, 1
- Butanoate metabolism: 1, 1
- Sulfur metabolism: 1, 1
- enterobacterial common antigen biosynthesis: 1, 1
- Fatty acid elongation: 1, 1
- Benzoate degradation: 1, 2
- Pentose and glucuronate interconversions: 1, 1
- beta-Alanine metabolism: 1, 1
- Aminobenzoate degradation: 1, 1
- Nitrogen metabolism: 1, 0
- Lysine degradation: 1, 0
- Valine, leucine and isoleucine biosynthesis: 1, 0
- Tryptophan metabolism: 1, 0
- L-lysine degradation VII: 1, 0
- poly(ribitol phosphate) wall teichoic acid biosynthesis I (B. subtilis): 1, 0
- glucose and glucose-1-phosphate degradation: 1, 0
- Methane metabolism: 1, 0
- Pantothenate and CoA biosynthesis: 1, 0
- Thiamine metabolism: 1, 0
- Glycine, serine and threonine metabolism: 1, 0
- vancomycin resistance I: 1, 0
- Synthesis and degradation of ketone bodies: 1, 0
- pyridoxal 5'-phosphate biosynthesis II: 1, 0
- Fructose and mannose metabolism: 1, 0
- L-cysteine degradation II: 1, 0
- ATP biosynthesis: 1, 0

Biomass reaction biomass: 0.00719528 Siroheme + 0.00719528 Calomide + 0.00719528 Mn2+ + 0.00719528 FAD + 0.0544956 L-Tryptophan + 0.00309563 glycerol teichoic acid (n=45), linked, unsubstituted + 0.0251172 Phosphatidylglycerol dioctadecanoyl + 0.00719528 Sulfate + 0.00309563 Stearoyllipoteichoic acid (n=24), linked, glucose substituted + 0.0251172 phosphatidylethanolamine dioctadecanoyl + 0.00719528 BIOT + 0.00719528 Heme + 0.00719528 Putrescine + 0.0251172 Stearoylcardiolipin (B. subtilis) + 0.00719528 ACP + 0.00719528 Spermidine + 0.00719528 TPP + 0.00309563 glycerol teichoic acid (n=45), linked, D-ala substituted + 0.00309563 tcam + 0.00719528 FMN + 0.00719528 K+ + 0.00719528 GSH + 0.00719528 Zn2+ + 0.00719528 Menaquinone 8 + 0.307716 L-Valine + 0.00309563 Stearoyllipoteichoic acid (n=24), linked, D-alanine substituted + 0.00719528 Cl- + 0.00719528 Riboflavin + 0.270429 L-Isoleucine + 0.00719528 5-Methyltetrahydrofolate + 0.323695 L-Lysine + 0.00309563 glycerol teichoic acid (n=45), linked, glucose substituted + 0.00719528 Ubiquinone-8 + 0.00719528 Pyridoxal phosphate + 0.00719528 2-Demethylmenaquinone 8 + 0.0116907 dGTP + 0.00719528 S-Adenosyl-L-methionine + 0.409331 Glycine + 0.176189 L-Phenylalanine + RNA transcription + Protein biosynthesis + 0.161028 L-Proline + 0.00719528 Tetrahydrofolate + 0.0151845 TTP + 0.0424026 GTP + 0.11104 L-Tyrosine + 0.186842 L-Threonine + 0.00309563 Stearoyllipoteichoic acid (n=24), linked, unsubstituted + 0.267561 L-Alanine + 0.0261242 CTP + 0.261005 L-Glutamine + 41.2914 ATP + 0.00719528 NADP + 0.056954 L-Cysteine + 0.00719528 Fe2+ + 0.193398 L-Arginine + 0.34746 L-Leucine + 0.00719528 UDP-N-acetylglucosamine + 0.00719528 CoA + 0.00309563 Stearoyllipoteichoic acid (n=24), linked, N-acetyl-D-glucosamine + 0.148326 L-Aspartate + 0.00719528 Mg + 0.00309563 Bactoprenyl diphosphate + 0.00719528 NAD + DNA replication + 0.261005 L-Glutamate + 0.00309563 Peptidoglycan polymer (n subunits) + 0.0151845 dATP + 0.00719528 Ca2+ + 0.216753 L-Serine + 0.148326 L-Asparagine + 41.257 H+ + 0.0819482 L-Histidine + 0.113498 L-Methionine + 0.0116907 dCTP + 0.0282247 UTP + 0.00719528 fe3 + 0.00719528 10-Formyltetrahydrofolate + 0.00719528 Co2+ + 0.00719528 Cu2+ => 0.00719528 Cobinamide + 0.00719528 apo-ACP + 0.00719528 Dimethylbenzimidazole + Biomass + 41.2498 Phosphate + 41.257 ADP + 0.0123825 Peptidoglycan polymer (n-1 subunits) + 45.354 H2O + 0.184897 PPi